AGORA2 Salmonella enterica subsp enterica serovar Stanley str 06 0538: Cholesterol metabolism
Organism: Salmonella enterica subsp enterica serovar Stanley str 06 0538
4 reactions and 5 genes.

1. Dimethylallyltranstransferase (DMATT), EC 2.5.1.1
   Dimethylallyl diphosphate + Isopentenyl diphosphate => Geranyl diphosphate + Diphosphate  (cytosol)
   Genes: unknown genes and (WP_000348076.1 or L096_RS0102475) and (WP_001047354.1 or L096_RS0115245)

2. Geranyltranstransferase (GRTT), EC 2.5.1.10
   Geranyl diphosphate + Isopentenyl diphosphate => Farnesyl diphosphate + Diphosphate  (cytosol)
   Genes: ((L096_RS0102475 or WP_000348076.1) and unknown genes and (L096_RS0115245 or WP_001047354.1)) or (WP_000348076.1 or L096_RS0102475)

3. Farnesyltranstransferase (FRTT), EC 2.5.1.29
   Farnesyl diphosphate + Isopentenyl diphosphate => 2-trans,6-trans,10-trans-geranylgeranyl diphosphate(3-) + Diphosphate  (cytosol)
   Genes: WP_001047354.1 or L096_RS0115245

4. Farnesyltranstransferase (Trans, Trans, Cis-Geranylgeranyl Diphosphate-Generating) (FT), EC 2.5.1.-
   Farnesyl diphosphate + Isopentenyl diphosphate => Diphosphate + trans,trans,cis-Geranylgeranyl diphosphate  (cytosol)
   Genes: L096_RS0104210